AGORA2 Escherichia coli O26 H11 str CVM10026: genome-scale metabolic model of Escherichia coli O26 H11 str CVM10026 (version 2.01)
AGORA2 reconstructs the metabolism of human-associated microbes: drafts from KBase/ModelSEED refined with the DEMETER pipeline (Heinken et al. 2023, PMID 36658342).

The model has 3176 reactions, 2601 metabolites and 923 genes. Metabolites by compartment: cytosol 1497, extracellular space 552, periplasm 552.

Subsystems (reactions, genes):
- Transport, periplasmatic: 1137, 0
- Exchange/demand reaction: 574, 104
- Glycerophospholipid metabolism: 191, 30
- Drug metabolism: 183, 3
- Fatty acid synthesis: 126, 9
- Nucleotide interconversion: 77, 48
- Cell wall biosynthesis: 36, 23
- Reactions with no subsystem: 36, 11
- Arginine and proline metabolism: 35, 36
- Glycolysis/gluconeogenesis: 33, 40
- Lipopolysaccharide biosynthesis: 30, 23
- Valine, leucine, and isoleucine metabolism: 29, 28
- Ubiquinone and other terpenoid-quinone biosynthesis: 28, 17
- Pentose phosphate pathway: 27, 22
- Phenylalanine metabolism: 26, 30
- Citric acid cycle: 24, 32
- Pyruvate metabolism: 24, 37
- Folate metabolism: 24, 19
- Pyrimidine synthesis: 23, 17
- Glycine, serine, alanine, and threonine metabolism: 22, 27
- Vitamin B12 metabolism: 20, 11
- Starch and sucrose metabolism: 20, 14
- Methionine and cysteine metabolism: 19, 22
- Fructose and mannose metabolism: 19, 19
- Peptide metabolism: 18, 8
- NAD metabolism: 18, 16
- Biotin metabolism: 17, 9
- Glyoxylate and dicarboxylate metabolism: 17, 24
- Pentose and glucuronate interconversions: 16, 17
- Terpenoid backbone biosynthesis: 16, 9
- Tyrosine metabolism: 15, 17
- Lysine metabolism: 15, 12
- Purine catabolism: 15, 17
- Vitamin B6 metabolism: 14, 14
- Thiamine metabolism: 14, 14
- Vitamin B2 metabolism: 14, 13
- Aminosugar metabolism: 13, 13
- Purine synthesis: 13, 12
- Histidine metabolism: 12, 9
- Pyrimidine catabolism: 12, 7
- Propanoate metabolism: 11, 15
- Glutamate metabolism: 11, 16
- Tryptophan metabolism: 11, 12
- CoA synthesis: 11, 9
- Fatty acid oxidation: 10, 7
- Alanine and aspartate metabolism: 10, 15
- Galactose metabolism: 10, 10
- Glutathione metabolism: 8, 13
- Heme synthesis: 8, 7
- Butanoate metabolism: 7, 7
- Urea cycle: 7, 11
- Sulfur metabolism: 7, 9
- Ascorbate and aldarate metabolism: 6, 4
- Nitrogen metabolism: 6, 3
- Unassigned: 5, 3
- Nucleotide salvage pathway: 4, 4
- Others: 4, 4
- Cholesterol metabolism: 4, 3
- Bile acid metabolism: 3, 0
- Tetrahydrobiopterin metabolism: 3, 2
- Plant polysaccharide degradation: 3, 1
- Inositol phosphate metabolism: 3, 1
- ROS detoxification: 3, 6
- Aminobenzoate degradation: 2, 2
- Beta-alanine metabolism: 2, 2
- Biosynthesis of siderophore group nonribosomal peptides: 2, 2
- Nucleotide sugar metabolism: 2, 5
- tRNA Charging: 2, 2
- Carbon fixation pathways in prokaryotes: 1, 2
- Benzoate degradation: 1, 0
- Transport, extracellular: 1, 0
- Heparan sulfate degradation: 1, 1
- Miscellaneous: 1, 2
- Squalene and cholesterol synthesis: 1, 1
- Oxidative phosphorylation: 1, 1
- Lipoate metabolism: 1, 2
- Selenoamino acid metabolism: 1, 1